# Fatty acid metabolism - Mangifera indica (mango)
KEGG pathway minc01212
Organism: Mangifera indica (mango) (Eukaryotes > Plants > Eudicots > Sumac family)
The steps and any description are KEGG's general ones. This genome's genes are matched to them by orthology.
Class: Pathway map

Fatty acid biosynthesis, elongation (module M00083, complete in this genome):
(1) Acetyl-[acyl-carrier protein] + Malonyl-[acyl-carrier protein] => Acetoacetyl-[acp]. Acetyl-[acyl-carrier protein] + Malonyl-[acyl-carrier protein] <=> Acetoacetyl-[acp] + CO2 + Acyl-carrier protein (R04355, EC 2.3.1.179). Catalysed by 3-oxoacyl-[acyl-carrier-protein] synthase II: 123193434, 123195142, 123203924, 123210588, 123218200, 123218201, 123219332, 123223646.
(2) Acetoacetyl-[acp] => (3R)-3-Hydroxybutanoyl-[acyl-carrier protein]. (3R)-3-Hydroxybutanoyl-[acyl-carrier protein] + NADP+ <=> Acetoacetyl-[acp] + NADPH + H+ (R04533, EC 1.1.1.100). Catalysed by 3-oxoacyl-[acyl-carrier protein] reductase: 123198508, 123209557, 123214923, 123217253.
(3) (3R)-3-Hydroxybutanoyl-[acyl-carrier protein] => But-2-enoyl-[acyl-carrier protein]. (3R)-3-Hydroxybutanoyl-[acyl-carrier protein] <=> But-2-enoyl-[acyl-carrier protein] + H2O (R04428, EC 4.2.1.59). Catalysed by 3-hydroxyacyl-[acyl-carrier-protein] dehydratase: 123214086, 123228436.
(4) But-2-enoyl-[acyl-carrier protein] => Butyryl-[acp]. Butyryl-[acp] + NAD+ <=> But-2-enoyl-[acyl-carrier protein] + NADH + H+ (R04429, EC 1.3.1.9). Catalysed by enoyl-[acyl-carrier protein] reductase I: 123205653, 123209812, 123224846, 123227926, 123229338. Alternatively: Butyryl-[acp] + NADP+ <=> But-2-enoyl-[acyl-carrier protein] + NADPH + H+ (R04430, EC 1.3.1.10, 1.3.1.-). Catalysed by enoyl-[acyl-carrier protein] reductase I: 123205653, 123209812, 123224846, 123227926, 123229338; mitochondrial enoyl-[acyl-carrier protein] reductase / trans-2-enoyl-CoA reductase: 123225720.
(5) Butyryl-[acp] + Malonyl-[acyl-carrier protein] => 3-Oxohexanoyl-[acp]. Butyryl-[acp] + Malonyl-[acyl-carrier protein] <=> 3-Oxohexanoyl-[acp] + CO2 + Acyl-carrier protein (R04952, EC 2.3.1.179). Catalysed by 3-oxoacyl-[acyl-carrier-protein] synthase II: 123193434, 123195142, 123203924, 123210588, 123218200, 123218201, 123219332, 123223646.
(6) 3-Oxohexanoyl-[acp] => (3R)-3-Hydroxyhexanoyl-[acyl-carrier protein]. (3R)-3-Hydroxyhexanoyl-[acyl-carrier protein] + NADP+ <=> 3-Oxohexanoyl-[acp] + NADPH + H+ (R04953, EC 1.1.1.100). Catalysed by 3-oxoacyl-[acyl-carrier protein] reductase: 123198508, 123209557, 123214923, 123217253.
(7) (3R)-3-Hydroxyhexanoyl-[acyl-carrier protein] => trans-Hex-2-enoyl-[acp]. (3R)-3-Hydroxyhexanoyl-[acyl-carrier protein] <=> trans-Hex-2-enoyl-[acp] + H2O (R04954, EC 4.2.1.59). Catalysed by 3-hydroxyacyl-[acyl-carrier-protein] dehydratase: 123214086, 123228436.
(8) trans-Hex-2-enoyl-[acp] => Hexanoyl-[acp]. Hexanoyl-[acp] + NAD+ <=> trans-Hex-2-enoyl-[acp] + NADH + H+ (R04955, EC 1.3.1.9). Catalysed by enoyl-[acyl-carrier protein] reductase I: 123205653, 123209812, 123224846, 123227926, 123229338. Alternatively: Hexanoyl-[acp] + NADP+ <=> trans-Hex-2-enoyl-[acp] + NADPH + H+ (R04956, EC 1.3.1.10, 1.3.1.-). Catalysed by enoyl-[acyl-carrier protein] reductase I: 123205653, 123209812, 123224846, 123227926, 123229338; mitochondrial enoyl-[acyl-carrier protein] reductase / trans-2-enoyl-CoA reductase: 123225720.
(9) Hexanoyl-[acp] + Malonyl-[acyl-carrier protein] => 3-Oxooctanoyl-[acp]. Hexanoyl-[acp] + Malonyl-[acyl-carrier protein] <=> 3-Oxooctanoyl-[acp] + CO2 + Acyl-carrier protein (R04957, EC 2.3.1.179). Catalysed by 3-oxoacyl-[acyl-carrier-protein] synthase II: 123193434, 123195142, 123203924, 123210588, 123218200, 123218201, 123219332, 123223646.
(10) 3-Oxooctanoyl-[acp] => (3R)-3-Hydroxyoctanoyl-[acyl-carrier protein]. (3R)-3-Hydroxyoctanoyl-[acyl-carrier protein] + NADP+ <=> 3-Oxooctanoyl-[acp] + NADPH + H+ (R04536, EC 1.1.1.100). Catalysed by 3-oxoacyl-[acyl-carrier protein] reductase: 123198508, 123209557, 123214923, 123217253.
(11) (3R)-3-Hydroxyoctanoyl-[acyl-carrier protein] => trans-Oct-2-enoyl-[acp]. (3R)-3-Hydroxyoctanoyl-[acyl-carrier protein] <=> trans-Oct-2-enoyl-[acp] + H2O (R04537, EC 4.2.1.59). Catalysed by 3-hydroxyacyl-[acyl-carrier-protein] dehydratase: 123214086, 123228436.
(12) trans-Oct-2-enoyl-[acp] => Octanoyl-[acp]. Octanoyl-[acp] + NAD+ <=> trans-Oct-2-enoyl-[acp] + NADH + H+ (R04958, EC 1.3.1.9). Catalysed by enoyl-[acyl-carrier protein] reductase I: 123205653, 123209812, 123224846, 123227926, 123229338. Alternatively: Octanoyl-[acp] + NADP+ <=> trans-Oct-2-enoyl-[acp] + NADPH + H+ (R04959, EC 1.3.1.10, 1.3.1.-). Catalysed by enoyl-[acyl-carrier protein] reductase I: 123205653, 123209812, 123224846, 123227926, 123229338; mitochondrial enoyl-[acyl-carrier protein] reductase / trans-2-enoyl-CoA reductase: 123225720.
(13) Octanoyl-[acp] + Malonyl-[acyl-carrier protein] => 3-Oxodecanoyl-[acp]. Octanoyl-[acp] + Malonyl-[acyl-carrier protein] <=> 3-Oxodecanoyl-[acp] + CO2 + Acyl-carrier protein (R04960, EC 2.3.1.179). Catalysed by 3-oxoacyl-[acyl-carrier-protein] synthase II: 123193434, 123195142, 123203924, 123210588, 123218200, 123218201, 123219332, 123223646.
(14) 3-Oxodecanoyl-[acp] => (3R)-3-Hydroxydecanoyl-[acyl-carrier protein]. (3R)-3-Hydroxydecanoyl-[acyl-carrier protein] + NADP+ <=> 3-Oxodecanoyl-[acp] + NADPH (R04534, EC 1.1.1.100). Catalysed by 3-oxoacyl-[acyl-carrier protein] reductase: 123198508, 123209557, 123214923, 123217253.
(15) (3R)-3-Hydroxydecanoyl-[acyl-carrier protein] => trans-Dec-2-enoyl-[acp]. (3R)-3-Hydroxydecanoyl-[acyl-carrier protein] <=> trans-Dec-2-enoyl-[acp] + H2O (R04535, EC 4.2.1.59). Catalysed by 3-hydroxyacyl-[acyl-carrier-protein] dehydratase: 123214086, 123228436.
(16) trans-Dec-2-enoyl-[acp] => Decanoyl-[acp]. Decanoyl-[acp] + NAD+ <=> trans-Dec-2-enoyl-[acp] + NADH + H+ (R04961, EC 1.3.1.9). Catalysed by enoyl-[acyl-carrier protein] reductase I: 123205653, 123209812, 123224846, 123227926, 123229338. Alternatively: Decanoyl-[acp] + NADP+ <=> trans-Dec-2-enoyl-[acp] + NADPH + H+ (R04962, EC 1.3.1.10, 1.3.1.-). Catalysed by enoyl-[acyl-carrier protein] reductase I: 123205653, 123209812, 123224846, 123227926, 123229338; mitochondrial enoyl-[acyl-carrier protein] reductase / trans-2-enoyl-CoA reductase: 123225720.
(17) Decanoyl-[acp] + Malonyl-[acyl-carrier protein] => 3-Oxododecanoyl-[acp]. Decanoyl-[acp] + Malonyl-[acyl-carrier protein] <=> 3-Oxododecanoyl-[acp] + CO2 + Acyl-carrier protein (R04963, EC 2.3.1.179). Catalysed by 3-oxoacyl-[acyl-carrier-protein] synthase II: 123193434, 123195142, 123203924, 123210588, 123218200, 123218201, 123219332, 123223646.
(18) 3-Oxododecanoyl-[acp] => (3R)-3-Hydroxydodecanoyl-[acyl-carrier protein]. (3R)-3-Hydroxydodecanoyl-[acyl-carrier protein] + NADP+ <=> 3-Oxododecanoyl-[acp] + NADPH + H+ (R04964, EC 1.1.1.100). Catalysed by 3-oxoacyl-[acyl-carrier protein] reductase: 123198508, 123209557, 123214923, 123217253.
(19) (3R)-3-Hydroxydodecanoyl-[acyl-carrier protein] => trans-Dodec-2-enoyl-[acp]. (3R)-3-Hydroxydodecanoyl-[acyl-carrier protein] <=> trans-Dodec-2-enoyl-[acp] + H2O (R04965, EC 4.2.1.59). Catalysed by 3-hydroxyacyl-[acyl-carrier-protein] dehydratase: 123214086, 123228436.
(20) trans-Dodec-2-enoyl-[acp] => Dodecanoyl-[acyl-carrier protein]. Dodecanoyl-[acyl-carrier protein] + NAD+ <=> trans-Dodec-2-enoyl-[acp] + NADH + H+ (R04724, EC 1.3.1.9). Catalysed by enoyl-[acyl-carrier protein] reductase I: 123205653, 123209812, 123224846, 123227926, 123229338. Alternatively: Dodecanoyl-[acyl-carrier protein] + NADP+ <=> trans-Dodec-2-enoyl-[acp] + NADPH + H+ (R04725, EC 1.3.1.10, 1.3.1.-). Catalysed by enoyl-[acyl-carrier protein] reductase I: 123205653, 123209812, 123224846, 123227926, 123229338; mitochondrial enoyl-[acyl-carrier protein] reductase / trans-2-enoyl-CoA reductase: 123225720.
(21) Dodecanoyl-[acyl-carrier protein] + Malonyl-[acyl-carrier protein] => 3-Oxotetradecanoyl-[acp]. Dodecanoyl-[acyl-carrier protein] + Malonyl-[acyl-carrier protein] <=> 3-Oxotetradecanoyl-[acp] + CO2 + Acyl-carrier protein (R04726, EC 2.3.1.179). Catalysed by 3-oxoacyl-[acyl-carrier-protein] synthase II: 123193434, 123195142, 123203924, 123210588, 123218200, 123218201, 123219332, 123223646.
(22) 3-Oxotetradecanoyl-[acp] => (3R)-3-Hydroxytetradecanoyl-[acyl-carrier protein]. (3R)-3-Hydroxytetradecanoyl-[acyl-carrier protein] + NADP+ <=> 3-Oxotetradecanoyl-[acp] + NADPH + H+ (R04566, EC 1.1.1.100). Catalysed by 3-oxoacyl-[acyl-carrier protein] reductase: 123198508, 123209557, 123214923, 123217253.
(23) (3R)-3-Hydroxytetradecanoyl-[acyl-carrier protein] => trans-Tetradec-2-enoyl-[acp]. (3R)-3-Hydroxytetradecanoyl-[acyl-carrier protein] <=> trans-Tetradec-2-enoyl-[acp] + H2O (R04568, EC 4.2.1.59). Catalysed by 3-hydroxyacyl-[acyl-carrier-protein] dehydratase: 123214086, 123228436.
(24) trans-Tetradec-2-enoyl-[acp] => Tetradecanoyl-[acp]. Tetradecanoyl-[acp] + NAD+ <=> trans-Tetradec-2-enoyl-[acp] + NADH + H+ (R04966, EC 1.3.1.9). Catalysed by enoyl-[acyl-carrier protein] reductase I: 123205653, 123209812, 123224846, 123227926, 123229338. Alternatively: Tetradecanoyl-[acp] + NADP+ <=> trans-Tetradec-2-enoyl-[acp] + NADPH + H+ (R04967, EC 1.3.1.10, 1.3.1.-). Catalysed by enoyl-[acyl-carrier protein] reductase I: 123205653, 123209812, 123224846, 123227926, 123229338; mitochondrial enoyl-[acyl-carrier protein] reductase / trans-2-enoyl-CoA reductase: 123225720.
(25) Tetradecanoyl-[acp] + Malonyl-[acyl-carrier protein] => 3-Oxohexadecanoyl-[acp]. Tetradecanoyl-[acp] + Malonyl-[acyl-carrier protein] <=> 3-Oxohexadecanoyl-[acp] + CO2 + Acyl-carrier protein (R04968, EC 2.3.1.179). Catalysed by 3-oxoacyl-[acyl-carrier-protein] synthase II: 123193434, 123195142, 123203924, 123210588, 123218200, 123218201, 123219332, 123223646.
(26) 3-Oxohexadecanoyl-[acp] => (3R)-3-Hydroxypalmitoyl-[acyl-carrier protein]. (3R)-3-Hydroxypalmitoyl-[acyl-carrier protein] + NADP+ <=> 3-Oxohexadecanoyl-[acp] + NADPH + H+ (R04543, EC 1.1.1.100). Catalysed by 3-oxoacyl-[acyl-carrier protein] reductase: 123198508, 123209557, 123214923, 123217253.
(27) (3R)-3-Hydroxypalmitoyl-[acyl-carrier protein] => trans-Hexadec-2-enoyl-[acp]. (3R)-3-Hydroxypalmitoyl-[acyl-carrier protein] <=> trans-Hexadec-2-enoyl-[acp] + H2O (R04544, EC 4.2.1.59). Catalysed by 3-hydroxyacyl-[acyl-carrier-protein] dehydratase: 123214086, 123228436.
(28) trans-Hexadec-2-enoyl-[acp] => Hexadecanoyl-[acp]. Hexadecanoyl-[acp] + NAD+ <=> trans-Hexadec-2-enoyl-[acp] + NADH + H+ (R04969, EC 1.3.1.9). Catalysed by enoyl-[acyl-carrier protein] reductase I: 123205653, 123209812, 123224846, 123227926, 123229338. Alternatively: Hexadecanoyl-[acp] + NADP+ <=> trans-Hexadec-2-enoyl-[acp] + NADPH + H+ (R04970, EC 1.3.1.10, 1.3.1.-). Catalysed by enoyl-[acyl-carrier protein] reductase I: 123205653, 123209812, 123224846, 123227926, 123229338; mitochondrial enoyl-[acyl-carrier protein] reductase / trans-2-enoyl-CoA reductase: 123225720.

beta-Oxidation (module M00087, complete in this genome):
(1) Palmitoyl-CoA => trans-Hexadec-2-enoyl-CoA. Palmitoyl-CoA + FAD <=> trans-Hexadec-2-enoyl-CoA + FADH2 (R01279, EC 1.3.3.6, 1.3.8.7). Catalysed by acyl-CoA oxidase: 123196764, 123197023, 123199065, 123211250, 123228072; acyl-CoA dehydrogenase: 123206794, 123221613.
(2) trans-Hexadec-2-enoyl-CoA <=> (S)-3-Hydroxyhexadecanoyl-CoA. (S)-3-Hydroxyhexadecanoyl-CoA <=> trans-Hexadec-2-enoyl-CoA + H2O (R04738, EC 4.2.1.17). Catalysed by enoyl-CoA hydratase: 123221752; enoyl-CoA hydratase/3-hydroxyacyl-CoA dehydrogenase: 123200342, 123206803, 123211856, 123221025, 123221562.
(3) (S)-3-Hydroxyhexadecanoyl-CoA <=> 3-Oxopalmitoyl-CoA. (S)-3-Hydroxyhexadecanoyl-CoA + NAD+ <=> 3-Oxopalmitoyl-CoA + NADH + H+ (R04737, EC 1.1.1.211, 1.1.1.35). Catalysed by enoyl-CoA hydratase/3-hydroxyacyl-CoA dehydrogenase: 123200342, 123206803, 123211856, 123221025, 123221562.
(4) 3-Oxopalmitoyl-CoA <=> Tetradecanoyl-CoA + Acetyl-CoA. Tetradecanoyl-CoA + Acetyl-CoA <=> CoA + 3-Oxopalmitoyl-CoA (R03991, EC 2.3.1.16). Catalysed by acetyl-CoA acyltransferase 1: 123215484, 123220748.
(5) Tetradecanoyl-CoA => trans-Tetradec-2-enoyl-CoA. Tetradecanoyl-CoA + FAD <=> trans-Tetradec-2-enoyl-CoA + FADH2 (R03990, EC 1.3.3.6, 1.3.8.7). Catalysed by acyl-CoA oxidase: 123196764, 123197023, 123199065, 123211250, 123228072; acyl-CoA dehydrogenase: 123206794, 123221613.
(6) trans-Tetradec-2-enoyl-CoA <=> (S)-3-Hydroxytetradecanoyl-CoA. (S)-3-Hydroxytetradecanoyl-CoA <=> trans-Tetradec-2-enoyl-CoA + H2O (R04740, EC 4.2.1.17). Catalysed by enoyl-CoA hydratase: 123221752; enoyl-CoA hydratase/3-hydroxyacyl-CoA dehydrogenase: 123200342, 123206803, 123211856, 123221025, 123221562.
(7) (S)-3-Hydroxytetradecanoyl-CoA <=> 3-Oxotetradecanoyl-CoA. (S)-3-Hydroxytetradecanoyl-CoA + NAD+ <=> 3-Oxotetradecanoyl-CoA + NADH (R04739, EC 1.1.1.211, 1.1.1.35). Catalysed by enoyl-CoA hydratase/3-hydroxyacyl-CoA dehydrogenase: 123200342, 123206803, 123211856, 123221025, 123221562.
(8) 3-Oxotetradecanoyl-CoA <=> Lauroyl-CoA + Acetyl-CoA. Lauroyl-CoA + Acetyl-CoA <=> CoA + 3-Oxotetradecanoyl-CoA (R03858, EC 2.3.1.16). Catalysed by acetyl-CoA acyltransferase 1: 123215484, 123220748.
(9) Lauroyl-CoA => 2-trans-Dodecenoyl-CoA. Lauroyl-CoA + FAD <=> 2-trans-Dodecenoyl-CoA + FADH2 (R03857, EC 1.3.3.6, 1.3.8.7). Catalysed by acyl-CoA oxidase: 123196764, 123197023, 123199065, 123211250, 123228072; acyl-CoA dehydrogenase: 123206794, 123221613.
(10) 2-trans-Dodecenoyl-CoA <=> (S)-3-Hydroxydodecanoyl-CoA. (S)-3-Hydroxydodecanoyl-CoA <=> 2-trans-Dodecenoyl-CoA + H2O (R04170, EC 4.2.1.17). Catalysed by enoyl-CoA hydratase: 123221752; enoyl-CoA hydratase/3-hydroxyacyl-CoA dehydrogenase: 123200342, 123206803, 123211856, 123221025, 123221562.
(11) (S)-3-Hydroxydodecanoyl-CoA <=> 3-Oxododecanoyl-CoA. (S)-3-Hydroxydodecanoyl-CoA + NAD+ <=> 3-Oxododecanoyl-CoA + NADH + H+ (R04741, EC 1.1.1.211, 1.1.1.35). Catalysed by enoyl-CoA hydratase/3-hydroxyacyl-CoA dehydrogenase: 123200342, 123206803, 123211856, 123221025, 123221562.
(12) 3-Oxododecanoyl-CoA <=> Decanoyl-CoA + Acetyl-CoA. Decanoyl-CoA + Acetyl-CoA <=> CoA + 3-Oxododecanoyl-CoA (R04742, EC 2.3.1.16). Catalysed by acetyl-CoA acyltransferase 1: 123215484, 123220748.
(13) Decanoyl-CoA => trans-Dec-2-enoyl-CoA. Decanoyl-CoA + FAD <=> trans-Dec-2-enoyl-CoA + FADH2 (R04754, EC 1.3.3.6, 1.3.8.7). Catalysed by acyl-CoA oxidase: 123196764, 123197023, 123199065, 123211250, 123228072; acyl-CoA dehydrogenase: 123206794, 123221613.
(14) trans-Dec-2-enoyl-CoA <=> (S)-Hydroxydecanoyl-CoA. (S)-Hydroxydecanoyl-CoA <=> trans-Dec-2-enoyl-CoA + H2O (R04744, EC 4.2.1.17). Catalysed by enoyl-CoA hydratase: 123221752; enoyl-CoA hydratase/3-hydroxyacyl-CoA dehydrogenase: 123200342, 123206803, 123211856, 123221025, 123221562.
(15) (S)-Hydroxydecanoyl-CoA <=> 3-Oxodecanoyl-CoA. (S)-Hydroxydecanoyl-CoA + NAD+ <=> 3-Oxodecanoyl-CoA + NADH + H+ (R04743, EC 1.1.1.211, 1.1.1.35). Catalysed by enoyl-CoA hydratase/3-hydroxyacyl-CoA dehydrogenase: 123200342, 123206803, 123211856, 123221025, 123221562.
(16) 3-Oxodecanoyl-CoA <=> Octanoyl-CoA + Acetyl-CoA. Octanoyl-CoA + Acetyl-CoA <=> CoA + 3-Oxodecanoyl-CoA (R03778, EC 2.3.1.16). Catalysed by acetyl-CoA acyltransferase 1: 123215484, 123220748.
(17) Octanoyl-CoA => trans-Oct-2-enoyl-CoA. Octanoyl-CoA + FAD <=> trans-Oct-2-enoyl-CoA + FADH2 (R03777, EC 1.3.3.6, 1.3.8.7). Catalysed by acyl-CoA oxidase: 123196764, 123197023, 123199065, 123211250, 123228072; acyl-CoA dehydrogenase: 123206794, 123221613.
(18) trans-Oct-2-enoyl-CoA <=> (S)-3-Hydroxyoctanoyl-CoA. (S)-3-Hydroxyoctanoyl-CoA <=> trans-Oct-2-enoyl-CoA + H2O (R04746, EC 4.2.1.17). Catalysed by enoyl-CoA hydratase: 123221752; enoyl-CoA hydratase/3-hydroxyacyl-CoA dehydrogenase: 123200342, 123206803, 123211856, 123221025, 123221562.
(19) (S)-3-Hydroxyoctanoyl-CoA <=> 3-Oxooctanoyl-CoA. (S)-3-Hydroxyoctanoyl-CoA + NAD+ <=> 3-Oxooctanoyl-CoA + NADH + H+ (R04745, EC 1.1.1.211, 1.1.1.35). Catalysed by enoyl-CoA hydratase/3-hydroxyacyl-CoA dehydrogenase: 123200342, 123206803, 123211856, 123221025, 123221562.
(20) 3-Oxooctanoyl-CoA <=> Hexanoyl-CoA + Acetyl-CoA. Hexanoyl-CoA + Acetyl-CoA <=> CoA + 3-Oxooctanoyl-CoA (R04747, EC 2.3.1.16). Catalysed by acetyl-CoA acyltransferase 1: 123215484, 123220748.
(21) Hexanoyl-CoA => trans-Hex-2-enoyl-CoA. Hexanoyl-CoA + FAD <=> trans-Hex-2-enoyl-CoA + FADH2 (R04751, EC 1.3.3.6, 1.3.8.7). Catalysed by acyl-CoA oxidase: 123196764, 123197023, 123199065, 123211250, 123228072; acyl-CoA dehydrogenase: 123206794, 123221613.
(22) trans-Hex-2-enoyl-CoA <=> (S)-Hydroxyhexanoyl-CoA. (S)-Hydroxyhexanoyl-CoA <=> trans-Hex-2-enoyl-CoA + H2O (R04749, EC 4.2.1.17). Catalysed by enoyl-CoA hydratase: 123221752; enoyl-CoA hydratase/3-hydroxyacyl-CoA dehydrogenase: 123200342, 123206803, 123211856, 123221025, 123221562.
(23) (S)-Hydroxyhexanoyl-CoA <=> 3-Oxohexanoyl-CoA. (S)-Hydroxyhexanoyl-CoA + NAD+ <=> 3-Oxohexanoyl-CoA + NADH + H+ (R04748, EC 1.1.1.211, 1.1.1.35). Catalysed by enoyl-CoA hydratase/3-hydroxyacyl-CoA dehydrogenase: 123200342, 123206803, 123211856, 123221025, 123221562.
(24) 3-Oxohexanoyl-CoA <=> Butanoyl-CoA + Acetyl-CoA. Acetyl-CoA + Butanoyl-CoA <=> CoA + 3-Oxohexanoyl-CoA (R01177, EC 2.3.1.16, 2.3.1.9). Catalysed by acetyl-CoA C-acetyltransferase: 123216866, 123219467, 123223131; acetyl-CoA acyltransferase 1: 123215484, 123220748.
(25) Butanoyl-CoA <=> Crotonoyl-CoA. Butanoyl-CoA + FAD <=> FADH2 + Crotonoyl-CoA (R01175, EC 1.3.3.6, 1.3.8.7). Catalysed by acyl-CoA oxidase: 123196764, 123197023, 123199065, 123211250, 123228072; acyl-CoA dehydrogenase: 123206794, 123221613.
(26) Crotonoyl-CoA <=> (S)-3-Hydroxybutanoyl-CoA. (S)-3-Hydroxybutanoyl-CoA <=> Crotonoyl-CoA + H2O (R03026, EC 4.2.1.17). Catalysed by enoyl-CoA hydratase: 123221752; enoyl-CoA hydratase/3-hydroxyacyl-CoA dehydrogenase: 123200342, 123206803, 123211856, 123221025, 123221562.
(27) (S)-3-Hydroxybutanoyl-CoA <=> Acetoacetyl-CoA. (S)-3-Hydroxybutanoyl-CoA + NAD+ <=> Acetoacetyl-CoA + NADH + H+ (R01975, EC 1.1.1.35). Catalysed by enoyl-CoA hydratase/3-hydroxyacyl-CoA dehydrogenase: 123200342, 123206803, 123211856, 123221025, 123221562.
(28) Acetoacetyl-CoA <=> Acetyl-CoA. 2 Acetyl-CoA <=> CoA + Acetoacetyl-CoA (R00238, EC 2.3.1.16, 2.3.1.9). Catalysed by acetyl-CoA C-acetyltransferase: 123216866, 123219467, 123223131; acetyl-CoA acyltransferase 1: 123215484, 123220748.

Fatty acid biosynthesis, initiation (module M00082, complete in this genome):
(1) Acetyl-CoA => Malonyl-CoA. ATP + Acetyl-CoA + HCO3- <=> ADP + Orthophosphate + Malonyl-CoA (R00742, EC 6.4.1.2). Catalysed by acetyl-CoA carboxylase, biotin carboxylase subunit: 123205069, 123209241; acetyl-CoA carboxylase carboxyl transferase subunit alpha: 123192616, 123201991; acetyl-CoA carboxylase carboxyl transferase subunit beta: accD (33351779); acetyl-CoA carboxylase biotin carboxyl carrier protein: 123197306, 123209154, 123220106, 123226388; acetyl-CoA carboxylase / biotin carboxylase 1: 123229974.
(2) Malonyl-CoA => Malonyl-[acyl-carrier protein]. Malonyl-CoA + Acyl-carrier protein <=> CoA + Malonyl-[acyl-carrier protein] (R01626, EC 2.3.1.39). Catalysed by [acyl-carrier-protein] S-malonyltransferase: 123224789.
(3) From the substrate of step 1: Acetyl-CoA => Acetyl-[acyl-carrier protein]. Reaction R01624. No gene is listed for this step.
(4) Acetyl-[acyl-carrier protein] + Malonyl-[acyl-carrier protein] => Acetoacetyl-[acp]. Reaction R04355 (123193434, 123195142, 123203924, 123210588, 123218200, 123218201, 123219332, 123223646), as in step 1 of module M00083.
  Alternative to steps 3-4: Acetyl-CoA + Malonyl-[acyl-carrier protein] => Acetoacetyl-[acp]. Acetyl-CoA + Malonyl-[acyl-carrier protein] <=> Acetoacetyl-[acp] + CoA + CO2 (R10707, EC 2.3.1.180). Catalysed by 3-oxoacyl-[acyl-carrier-protein] synthase III: 123204677, 123210248.

beta-Oxidation, peroxisome, VLCFA (module M00861, partly present):
(1) (6Z,9Z,12Z,15Z,18Z,21Z)-Tetracosahexaenoyl-CoA => (2E,6Z,9Z,12Z,15Z,18Z,21Z)-Tetracosaheptaenoyl-CoA. (6Z,9Z,12Z,15Z,18Z,21Z)-Tetracosahexaenoyl-CoA + Oxygen <=> (2E,6Z,9Z,12Z,15Z,18Z,21Z)-Tetracosaheptaenoyl-CoA + Hydrogen peroxide (R07934, EC 1.3.3.6). Catalysed by acyl-CoA oxidase: 123196764, 123197023, 123199065, 123211250, 123228072.
(2) (2E,6Z,9Z,12Z,15Z,18Z,21Z)-Tetracosaheptaenoyl-CoA => (3R,6Z,9Z,12Z,15Z,18Z,21Z)-3-Hydroxytetracosahexaenoyl-CoA. Reaction R07935. No gene is listed for this step.
(3) (3R,6Z,9Z,12Z,15Z,18Z,21Z)-3-Hydroxytetracosahexaenoyl-CoA => (6Z,9Z,12Z,15Z,18Z,21Z)-3-Oxotetracosahexaenoyl-CoA. Reaction R07936. No gene is listed for this step.
(4) (6Z,9Z,12Z,15Z,18Z,21Z)-3-Oxotetracosahexaenoyl-CoA => (4Z,7Z,10Z,13Z,16Z,19Z)-Docosahexaenoyl-CoA. (4Z,7Z,10Z,13Z,16Z,19Z)-Docosahexaenoyl-CoA + Acetyl-CoA <=> CoA + (6Z,9Z,12Z,15Z,18Z,21Z)-3-Oxotetracosahexaenoyl-CoA (R07937, EC 2.3.1.16). Catalysed by acetyl-CoA acyltransferase 1: 123215484, 123220748.
(5) New starting compound: (6Z,9Z,12Z,15Z,18Z)-Tetracosapentaenoyl-CoA => (2E,6Z,9Z,12Z,15Z,18Z)-Tetracosahexaenoyl-CoA. (6Z,9Z,12Z,15Z,18Z)-Tetracosapentaenoyl-CoA + Oxygen <=> (2E,6Z,9Z,12Z,15Z,18Z)-Tetracosahexaenoyl-CoA + Hydrogen peroxide (R07950, EC 1.3.3.6). Catalysed by acyl-CoA oxidase: 123196764, 123197023, 123199065, 123211250, 123228072.
(6) (2E,6Z,9Z,12Z,15Z,18Z)-Tetracosahexaenoyl-CoA => (3R,6Z,9Z,12Z,15Z,18Z)-3-Hydroxytetracosapentaenoyl-CoA. Reaction R07951. No gene is listed for this step.
(7) (3R,6Z,9Z,12Z,15Z,18Z)-3-Hydroxytetracosapentaenoyl-CoA => (6Z,9Z,12Z,15Z,18Z)-3-Oxotetracosapentaenoyl-CoA. Reaction R07952. No gene is listed for this step.
(8) (6Z,9Z,12Z,15Z,18Z)-3-Oxotetracosapentaenoyl-CoA => (4Z,7Z,10Z,13Z,16Z)-Docosapentaenoyl-CoA. (4Z,7Z,10Z,13Z,16Z)-Docosapentaenoyl-CoA + Acetyl-CoA <=> CoA + (6Z,9Z,12Z,15Z,18Z)-3-Oxotetracosapentaenoyl-CoA (R07953, EC 2.3.1.16). Catalysed by acetyl-CoA acyltransferase 1: 123215484, 123220748.

Further reactions:
  trans-Hex-2-enoyl-CoA => Hexanoyl-CoA. trans-Hex-2-enoyl-CoA + NADPH + H+ <=> Hexanoyl-CoA + NADP+ (R06985, EC 1.3.1.38). Catalysed by mitochondrial enoyl-[acyl-carrier protein] reductase / trans-2-enoyl-CoA reductase: 123225720.
  trans-Oct-2-enoyl-CoA => Octanoyl-CoA. Octanoyl-CoA + NADP+ <=> trans-Oct-2-enoyl-CoA + NADPH + H+ (R03776, EC 1.3.1.38). Catalysed by mitochondrial enoyl-[acyl-carrier protein] reductase / trans-2-enoyl-CoA reductase: 123225720.
  trans-Dec-2-enoyl-CoA => Decanoyl-CoA. Decanoyl-CoA + NADP+ <=> trans-Dec-2-enoyl-CoA + NADPH + H+ (R04753, EC 1.3.1.38). Catalysed by mitochondrial enoyl-[acyl-carrier protein] reductase / trans-2-enoyl-CoA reductase: 123225720.
  2-trans-Dodecenoyl-CoA => Lauroyl-CoA. Lauroyl-CoA + NADP+ <=> 2-trans-Dodecenoyl-CoA + NADPH + H+ (R03856, EC 1.3.1.38). Catalysed by mitochondrial enoyl-[acyl-carrier protein] reductase / trans-2-enoyl-CoA reductase: 123225720.
  trans-Tetradec-2-enoyl-CoA => Tetradecanoyl-CoA. Tetradecanoyl-CoA + NADP+ <=> trans-Tetradec-2-enoyl-CoA + NADPH + H+ (R03989, EC 1.3.1.38). Catalysed by mitochondrial enoyl-[acyl-carrier protein] reductase / trans-2-enoyl-CoA reductase: 123225720.
  trans-Hexadec-2-enoyl-CoA => Palmitoyl-CoA. Palmitoyl-CoA + NADP+ <=> trans-Hexadec-2-enoyl-CoA + NADPH + H+ (R01278, EC 1.3.1.38). Catalysed by mitochondrial enoyl-[acyl-carrier protein] reductase / trans-2-enoyl-CoA reductase: 123225720.
  Hexadecanoic acid => Palmitoyl-CoA. ATP + Hexadecanoic acid + CoA <=> AMP + Palmitoyl-CoA + Diphosphate (R01280, EC 6.2.1.3). Catalysed by long-chain-fatty-acid---CoA ligase: 123203545, 123204963, 123206111, 123209395, 123211927, 123211995, 123214875, 123215437, 123216516, 123220260, 123221324, 123223234, 123227626, 123229674.
  Hexadecanoyl-[acp] => Hexadecanoic acid. Hexadecanoyl-[acp] + H2O <=> Acyl-carrier protein + Hexadecanoic acid (R01706, EC 3.1.2.14). Catalysed by fatty acyl-ACP thioesterase B: 123195058, 123217660, 123218962, 123227893.
  Hexadecanoyl-[acp] => 3-Oxostearoyl-[acp]. Hexadecanoyl-[acp] + Malonyl-[acyl-carrier protein] <=> 3-Oxostearoyl-[acp] + Acyl-carrier protein + CO2 (R07762, EC 2.3.1.179). Catalysed by 3-oxoacyl-[acyl-carrier-protein] synthase II: 123193434, 123195142, 123203924, 123210588, 123218200, 123218201, 123219332, 123223646.
  3-Oxostearoyl-[acp] => (3R)-3-Hydroxyoctadecanoyl-[acyl-carrier protein]. 3-Oxostearoyl-[acp] + NADPH + H+ <=> (3R)-3-Hydroxyoctadecanoyl-[acyl-carrier protein] + NADP+ (R07763, EC 1.1.1.100). Catalysed by 3-oxoacyl-[acyl-carrier protein] reductase: 123198508, 123209557, 123214923, 123217253.
  (3R)-3-Hydroxyoctadecanoyl-[acyl-carrier protein] => (2E)-Octadecenoyl-[acp]. (3R)-3-Hydroxyoctadecanoyl-[acyl-carrier protein] <=> (2E)-Octadecenoyl-[acp] + H2O (R07764, EC 2.3.1.-, 4.2.1.-). Catalysed by 3-hydroxyacyl-[acyl-carrier-protein] dehydratase: 123214086, 123228436.
  (2E)-Octadecenoyl-[acp] => Octadecanoyl-[acyl-carrier protein]. (2E)-Octadecenoyl-[acp] + NADH + H+ <=> Octadecanoyl-[acyl-carrier protein] + NAD+ (R07765, EC 1.3.1.9). Catalysed by enoyl-[acyl-carrier protein] reductase I: 123205653, 123209812, 123224846, 123227926, 123229338.
  Links Octadecanoyl-[acyl-carrier protein] and Oleoyl-[acyl-carrier protein]. Octadecanoyl-[acyl-carrier protein] + 2 Reduced ferredoxin + Oxygen + 2 H+ <=> Oleoyl-[acyl-carrier protein] + 2 Oxidized ferredoxin + 2 H2O (R03370, EC 1.14.19.2). Catalysed by acyl-[acyl-carrier protein] desaturase: 123196392, 123207809, 123220070, 123220076, 123220173, 123220356, 123220394, 123229050.
  Palmitoyl-CoA => Hexadecanoic acid. Palmitoyl-CoA + H2O <=> CoA + Hexadecanoic acid (R01274, EC 3.1.2.22). Catalysed by palmitoyl-protein thioesterase: 123204420, 123207905, 123210685, 123215238, 123223254.
  3-Oxostearoyl-CoA => 3-Hydroxyoctadecanoyl-CoA. 3-Oxostearoyl-CoA + NADPH + H+ <=> 3-Hydroxyoctadecanoyl-CoA + NADP+ (R07759, EC 1.1.1.330). Catalysed by 17beta-estradiol 17-dehydrogenase / very-long-chain 3-oxoacyl-CoA reductase: 123214104, 123214105, 123214106, 123214107, 123214767.
  3-Hydroxyoctadecanoyl-CoA => (2E)-Octadecenoyl-CoA. 3-Hydroxyoctadecanoyl-CoA <=> (2E)-Octadecenoyl-CoA + H2O (R07760, EC 4.2.1.134). Catalysed by very-long-chain (3R)-3-hydroxyacyl-CoA dehydratase: 123199662, 123211573, 123225139.
  (2E)-Octadecenoyl-CoA => Stearoyl-CoA. (2E)-Octadecenoyl-CoA + NADPH + H+ <=> Stearoyl-CoA + NADP+ (R07761, EC 1.3.1.93). Catalysed by very-long-chain enoyl-CoA reductase: 123192664, 123228367.
  Links Oleoyl-CoA and Linoleoyl-CoA. Oleoyl-CoA + 2 Ferrocytochrome b5 + Oxygen + 2 H+ <=> Linoleoyl-CoA + 2 Ferricytochrome b5 + 2 H2O (R11043, EC 1.14.19.6). Catalysed by omega-6 fatty acid desaturase / acyl-lipid omega-6 desaturase (Delta-12 desaturase): 123198158, 123214921, 123225237, 123228010.
  Malonate => Malonyl-CoA. ATP + Malonate + CoA <=> AMP + Diphosphate + Malonyl-CoA (R12300, EC 6.2.1.76, 6.2.1.-). Catalysed by malonyl-CoA/methylmalonyl-CoA synthetase: 123209928, 123218039.

Modules complete in this genome:
  beta-Oxidation, acyl-CoA synthesis (M00086)
  Fatty acid elongation in endoplasmic reticulum (M00415)
  Fatty acid biosynthesis, initiation (M00082)
  Fatty acid biosynthesis, elongation (M00083)
  beta-Oxidation (M00087)
